# Metabolic pathways - Gluconobacter albidus (part 3 of 6)
KEGG pathway gal01100
Organism: Gluconobacter albidus (Prokaryotes > Bacteria > Alphaproteobacteria > Gluconobacter)
Projected from a reference pathway through KEGG orthologs, so not all of it need apply to this organism.

Reductive pentose phosphate cycle (Calvin cycle) (module M00165, partly present):
11. Sedoheptulose 7-phosphate + D-Glyceraldehyde 3-phosphate <=> D-Ribose 5-phosphate + D-Xylulose 5-phosphate. Reaction R01641 (A0U94_02605), as in step 6 of module M00004.
12. D-Ribose 5-phosphate <=> D-Ribulose 5-phosphate. Reaction R01056 (A0U94_02630), as in step 5 of module M00004.
13. From the product of step 11: D-Xylulose 5-phosphate <=> D-Ribulose 5-phosphate. Reaction R01529 (A0U94_10910), as in step 4 of module M00004.
14. D-Ribulose 5-phosphate <=> D-Ribulose 1,5-bisphosphate. Reaction R01523. No gene is listed for this step.

Tetrahydrofolate biosynthesis, GTP => THF (module M00126, partly present):
1. GTP <=> Formamidopyrimidine nucleoside triphosphate. Reaction R00428 (A0U94_01840, A0U94_14320), as in step 1 of module M00988.
2. Formamidopyrimidine nucleoside triphosphate <=> 2,5-Diaminopyrimidine nucleoside triphosphate. Reaction R05046 (A0U94_01840, A0U94_14320), as in step 2 of module M00988.
3. 2,5-Diaminopyrimidine nucleoside triphosphate <=> 2,5-Diamino-6-(5'-triphosphoryl-3',4'-trihydroxy-2'-oxopentyl)-amino-4-oxopyrimidine. Reaction R05048 (A0U94_01840, A0U94_14320), as in step 3 of module M00988.
4. 2,5-Diamino-6-(5'-triphosphoryl-3',4'-trihydroxy-2'-oxopentyl)-amino-4-oxopyrimidine <=> 7,8-Dihydroneopterin 3'-triphosphate. Reaction R04639 (A0U94_01840, A0U94_14320), as in step 4 of module M00988.
5. 7,8-Dihydroneopterin 3'-triphosphate <=> Dihydroneopterin phosphate. 7,8-Dihydroneopterin 3'-triphosphate + H2O <=> Dihydroneopterin phosphate + Diphosphate (R04638, EC 3.6.1.67). Catalysed by dihydroneopterin triphosphate diphosphatase: A0U94_03420.
6. Dihydroneopterin phosphate <=> 7,8-Dihydroneopterin. Reaction R04621. No gene is listed for this step.
  Alternative to steps 5-6: 7,8-Dihydroneopterin 3'-triphosphate <=> 7,8-Dihydroneopterin. 7,8-Dihydroneopterin 3'-triphosphate + 3 H2O <=> 7,8-Dihydroneopterin + 3 Orthophosphate (R04620, EC 3.1.3.1). Catalysed by alkaline phosphatase D: A0U94_00845.
7. 7,8-Dihydroneopterin <=> 6-(Hydroxymethyl)-7,8-dihydropterin. 7,8-Dihydroneopterin <=> Glycolaldehyde + 6-(Hydroxymethyl)-7,8-dihydropterin (R03504, EC 4.1.2.25). Catalysed by dihydroneopterin aldolase / 2-amino-4-hydroxy-6-hydroxymethyldihydropteridine diphosphokinase: A0U94_01835.
8. 6-(Hydroxymethyl)-7,8-dihydropterin <=> 6-Hydroxymethyl-7,8-dihydropterin diphosphate. ATP + 6-(Hydroxymethyl)-7,8-dihydropterin <=> AMP + 6-Hydroxymethyl-7,8-dihydropterin diphosphate (R03503, EC 2.7.6.3). Catalysed by dihydroneopterin aldolase / 2-amino-4-hydroxy-6-hydroxymethyldihydropteridine diphosphokinase: A0U94_01835.
9. From the product of step 7: 6-(Hydroxymethyl)-7,8-dihydropterin <=> Dihydropteroate. 6-(Hydroxymethyl)-7,8-dihydropterin + 4-Aminobenzoate <=> Dihydropteroate + H2O (R03066, EC 2.5.1.15). Catalysed by dihydropteroate synthase: A0U94_01830.
10. From the product of step 8: 6-Hydroxymethyl-7,8-dihydropterin diphosphate <=> Dihydropteroate. 6-Hydroxymethyl-7,8-dihydropterin diphosphate + 4-Aminobenzoate <=> Diphosphate + Dihydropteroate (R03067, EC 2.5.1.15). Catalysed by dihydropteroate synthase: A0U94_01830.
11. Dihydropteroate <=> Dihydrofolate. ATP + Dihydropteroate + L-Glutamate <=> ADP + Orthophosphate + Dihydrofolate (R02237, EC 6.3.2.12, 6.3.2.17). Catalysed by dihydrofolate synthase / folylpolyglutamate synthase: A0U94_13570.
12. Dihydrofolate <=> Tetrahydrofolate. Reaction R00936 or R00939. No gene is listed for this step.

Methionine salvage pathway (module M00034, partly present):
1. L-Methionine <=> S-Adenosyl-L-methionine. Orthophosphate + Diphosphate + S-Adenosyl-L-methionine <=> ATP + L-Methionine + H2O (R00177, EC 2.5.1.6). Catalysed by S-adenosylmethionine synthetase: A0U94_11810.
2. S-Adenosyl-L-methionine <=> S-Adenosylmethioninamine. S-Adenosyl-L-methionine + H+ <=> S-Adenosylmethioninamine + CO2 (R00178, EC 4.1.1.50). Catalysed by S-adenosylmethionine decarboxylase: A0U94_13090.
3. S-Adenosylmethioninamine <=> 5'-Methylthioadenosine. S-Adenosylmethioninamine + Putrescine <=> 5'-Methylthioadenosine + Spermidine (R01920, EC 2.5.1.16). Catalysed by spermidine synthase: A0U94_13095.
4. 5'-Methylthioadenosine <=> 5-Methylthio-D-ribose. Reaction R01401. No gene is listed for this step.
5. 5-Methylthio-D-ribose <=> S-Methyl-5-thio-D-ribose 1-phosphate. ATP + 5-Methylthio-D-ribose <=> ADP + S-Methyl-5-thio-D-ribose 1-phosphate (R04143, EC 2.7.1.100). Catalysed by 5-methylthioribose kinase: A0U94_03005.
  Alternative to steps 4-5: 5'-Methylthioadenosine <=> S-Methyl-5-thio-D-ribose 1-phosphate. 5'-Methylthioadenosine + Orthophosphate <=> Adenine + S-Methyl-5-thio-D-ribose 1-phosphate (R01402, EC 2.4.2.28). Catalysed by 5'-methylthioadenosine phosphorylase: A0U94_03595; purine-nucleoside/S-methyl-5'-thioadenosine phosphorylase / adenosine deaminase: A0U94_13325.
6. S-Methyl-5-thio-D-ribose 1-phosphate <=> S-Methyl-5-thio-D-ribulose 1-phosphate (R04420, EC 5.3.1.23). Catalysed by methylthioribose-1-phosphate isomerase: A0U94_02150.
7. S-Methyl-5-thio-D-ribulose 1-phosphate <=> 2,3-Diketo-5-methylthiopentyl-1-phosphate. S-Methyl-5-thio-D-ribulose 1-phosphate <=> 2,3-Diketo-5-methylthiopentyl-1-phosphate + H2O (R07392, EC 4.2.1.109). Catalysed by methylthioribulose-1-phosphate dehydratase: A0U94_13765.
8. 2,3-Diketo-5-methylthiopentyl-1-phosphate <=> 2-Hydroxy-3-keto-5-methylthiopentenyl-1-phosphate. Reaction R07393. No gene is listed for this step.
9. 2-Hydroxy-3-keto-5-methylthiopentenyl-1-phosphate <=> 1,2-Dihydroxy-5-(methylthio)pent-1-en-3-one. Reaction R07394. No gene is listed for this step.
  Alternative to steps 8-9: 2,3-Diketo-5-methylthiopentyl-1-phosphate <=> 1,2-Dihydroxy-5-(methylthio)pent-1-en-3-one. 2,3-Diketo-5-methylthiopentyl-1-phosphate + H2O <=> 1,2-Dihydroxy-5-(methylthio)pent-1-en-3-one + Orthophosphate (R07395, EC 3.1.3.77). Catalysed by enolase-phosphatase E1: A0U94_13775.
10. 1,2-Dihydroxy-5-(methylthio)pent-1-en-3-one <=> 4-Methylthio-2-oxobutanoic acid. 1,2-Dihydroxy-5-(methylthio)pent-1-en-3-one + Oxygen <=> 4-Methylthio-2-oxobutanoic acid + Formate (R07364, EC 1.13.11.54). Catalysed by 1,2-dihydroxy-3-keto-5-methylthiopentene dioxygenase: A0U94_13770.
11. 4-Methylthio-2-oxobutanoic acid => L-Methionine. Reaction R07396 or R12507. No gene is listed for this step.

KDO2-lipid A biosynthesis, Raetz pathway, LpxL-LpxM type (module M00060, partly present):
1. UDP-N-acetyl-alpha-D-glucosamine <=> UDP-3-O-(3-hydroxytetradecanoyl)-N-acetylglucosamine. (3R)-3-Hydroxytetradecanoyl-[acyl-carrier protein] + UDP-N-acetyl-alpha-D-glucosamine <=> Acyl-carrier protein + UDP-3-O-(3-hydroxytetradecanoyl)-N-acetylglucosamine (R04567, EC 2.3.1.129). Catalysed by UDP-N-acetylglucosamine acyltransferase: A0U94_03215.
2. UDP-3-O-(3-hydroxytetradecanoyl)-N-acetylglucosamine <=> UDP-3-O-(3-hydroxytetradecanoyl)-D-glucosamine. UDP-3-O-(3-hydroxytetradecanoyl)-N-acetylglucosamine + H2O <=> UDP-3-O-(3-hydroxytetradecanoyl)-D-glucosamine + Acetate (R04587, EC 3.5.1.108). Catalysed by UDP-3-O-[3-hydroxymyristoyl] N-acetylglucosamine deacetylase: A0U94_07830.
3. UDP-3-O-(3-hydroxytetradecanoyl)-D-glucosamine <=> UDP-2,3-bis(3-hydroxytetradecanoyl)glucosamine. UDP-3-O-(3-hydroxytetradecanoyl)-D-glucosamine + (3R)-3-Hydroxytetradecanoyl-[acyl-carrier protein] <=> UDP-2,3-bis(3-hydroxytetradecanoyl)glucosamine + Acyl-carrier protein (R04550, EC 2.3.1.191). Catalysed by UDP-3-O-[3-hydroxymyristoyl] glucosamine N-acyltransferase: A0U94_03205.
4. UDP-2,3-bis(3-hydroxytetradecanoyl)glucosamine <=> Lipid X. UDP-2,3-bis(3-hydroxytetradecanoyl)glucosamine + H2O <=> UMP + Lipid X (R04549, EC 3.6.1.54). Catalysed by UDP-2,3-diacylglucosamine hydrolase: A0U94_03220.
5. UDP-2,3-bis(3-hydroxytetradecanoyl)glucosamine + Lipid X <=> Lipid A disaccharide. UDP-2,3-bis(3-hydroxytetradecanoyl)glucosamine + Lipid X <=> UDP + Lipid A disaccharide (R04606, EC 2.4.1.182). Catalysed by lipid-A-disaccharide synthase: A0U94_08380.
6. Lipid A disaccharide <=> 2,3,2'3'-Tetrakis(3-hydroxytetradecanoyl)-D-glucosaminyl-1,6-beta-D-glucosamine 1,4'-bisphosphate. ATP + Lipid A disaccharide <=> ADP + 2,3,2'3'-Tetrakis(3-hydroxytetradecanoyl)-D-glucosaminyl-1,6-beta-D-glucosamine 1,4'-bisphosphate (R04657, EC 2.7.1.130). Catalysed by tetraacyldisaccharide 4'-kinase: A0U94_04030.
7. 2,3,2'3'-Tetrakis(3-hydroxytetradecanoyl)-D-glucosaminyl-1,6-beta-D-glucosamine 1,4'-bisphosphate <=> 3-Deoxy-D-manno-octulosonyl-lipid IV(A). 2,3,2'3'-Tetrakis(3-hydroxytetradecanoyl)-D-glucosaminyl-1,6-beta-D-glucosamine 1,4'-bisphosphate + CMP-3-deoxy-D-manno-octulosonate <=> 3-Deoxy-D-manno-octulosonyl-lipid IV(A) + CMP (R04658, EC 2.4.99.12). Catalysed by 3-deoxy-D-manno-octulosonic-acid transferase: A0U94_04035.
8. 3-Deoxy-D-manno-octulosonyl-lipid IV(A) <=> KDO2-lipid IVA. 3-Deoxy-D-manno-octulosonyl-lipid IV(A) + CMP-3-deoxy-D-manno-octulosonate <=> KDO2-lipid IVA + CMP (R05074, EC 2.4.99.13). Catalysed by 3-deoxy-D-manno-octulosonic-acid transferase: A0U94_04035.
9. KDO2-lipid IVA <=> Lauroyl-KDO2-lipid IV(A). Dodecanoyl-[acyl-carrier protein] + KDO2-lipid IVA <=> Lauroyl-KDO2-lipid IV(A) + Acyl-carrier protein (R05146, EC 2.3.1.241). Catalysed by Kdo2-lipid IVA lauroyltransferase/acyltransferase: A0U94_04025.
10. Lauroyl-KDO2-lipid IV(A) <=> KDO2-lipid A. Reaction R05075. No gene is listed for this step.

Methionine biosynthesis, aspartate => homoserine => methionine (module M00017, partly present):
1. L-Aspartate <=> 4-Phospho-L-aspartate. Reaction R00480 (A0U94_07180), as in step 1 of module M00016.
2. 4-Phospho-L-aspartate <=> L-Aspartate 4-semialdehyde. Reaction R02291 (A0U94_11865), as in step 2 of module M00016.
3. L-Aspartate 4-semialdehyde <=> L-Homoserine. Reaction R01773 (A0U94_01745), as in step 3 of module M00018. Alternatively: Reaction R01775 (A0U94_01745), as in step 3 of module M00018.
4. L-Homoserine <=> O-Succinyl-L-homoserine. Succinyl-CoA + L-Homoserine <=> CoA + O-Succinyl-L-homoserine (R01777, EC 2.3.1.46). Catalysed by homoserine O-acetyltransferase/O-succinyltransferase: metX (A0U94_08145).
5. O-Succinyl-L-homoserine <=> L-Cystathionine. Reaction R03260. No gene is listed for this step.
6. From the product of step 3: L-Homoserine <=> O-Phospho-L-homoserine. Reaction R01771 (A0U94_07895), as in step 4 of module M00018.
7. O-Phospho-L-homoserine <=> L-Cystathionine. Reaction R13363. No gene is listed for this step.
8. L-Cystathionine <=> L-Homocysteine. L-Cystathionine + H2O <=> L-Homocysteine + Ammonia + Pyruvate (R01286, EC 4.4.1.13). Catalysed by cysteine-S-conjugate beta-lyase: A0U94_07330.
9. L-Homocysteine <=> L-Methionine. 5-Methyltetrahydrofolate + L-Homocysteine <=> Tetrahydrofolate + L-Methionine (R00946, EC 2.1.1.13). Catalysed by 5-methyltetrahydrofolate--homocysteine methyltransferase: A0U94_04480. Alternatively: 5-Methyltetrahydropteroyltri-L-glutamate + L-Homocysteine <=> Tetrahydropteroyltri-L-glutamate + L-Methionine (R04405, EC 2.1.1.14). Catalysed by 5-methyltetrahydropteroyltriglutamate--homocysteine methyltransferase: A0U94_10015.

Riboflavin biosynthesis, plants and bacteria, GTP => riboflavin/FMN/FAD (module M00125, partly present):
1. GTP <=> 2,5-Diamino-6-(5-phospho-D-ribosylamino)pyrimidin-4(3H)-one. GTP + 4 H2O <=> Formate + 2,5-Diamino-6-(5-phospho-D-ribosylamino)pyrimidin-4(3H)-one + 2 Orthophosphate (R00425, EC 3.5.4.25). Catalysed by 3,4-dihydroxy 2-butanone 4-phosphate synthase / GTP cyclohydrolase II: A0U94_12540.
2. 2,5-Diamino-6-(5-phospho-D-ribosylamino)pyrimidin-4(3H)-one <=> 5-Amino-6-(5'-phosphoribosylamino)uracil. 2,5-Diamino-6-(5-phospho-D-ribosylamino)pyrimidin-4(3H)-one + H2O <=> 5-Amino-6-(5'-phosphoribosylamino)uracil + Ammonia (R03459, EC 3.5.4.26). Catalysed by diaminohydroxyphosphoribosylaminopyrimidine deaminase / 5-amino-6-(5-phosphoribosylamino)uracil reductase: A0U94_12530.
3. 5-Amino-6-(5'-phosphoribosylamino)uracil <=> 5-Amino-6-(5'-phospho-D-ribitylamino)uracil. 5-Amino-6-(5'-phospho-D-ribitylamino)uracil + NADP+ <=> 5-Amino-6-(5'-phosphoribosylamino)uracil + NADPH + H+ (R03458, EC 1.1.1.193). Catalysed by diaminohydroxyphosphoribosylaminopyrimidine deaminase / 5-amino-6-(5-phosphoribosylamino)uracil reductase: A0U94_12530.
4. 5-Amino-6-(5'-phospho-D-ribitylamino)uracil <=> 5-Amino-6-(1-D-ribitylamino)uracil. Reaction R07280. No gene is listed for this step.
5. New starting compound: D-Ribulose 5-phosphate <=> L-3,4-Dihydroxybutan-2-one 4-phosphate. D-Ribulose 5-phosphate <=> L-3,4-Dihydroxybutan-2-one 4-phosphate + Formate (R07281, EC 4.1.99.12). Catalysed by 3,4-dihydroxy 2-butanone 4-phosphate synthase / GTP cyclohydrolase II: A0U94_12540.
6. 5-Amino-6-(1-D-ribitylamino)uracil + L-3,4-Dihydroxybutan-2-one 4-phosphate <=> 6,7-Dimethyl-8-(D-ribityl)lumazine. 5-Amino-6-(1-D-ribitylamino)uracil + L-3,4-Dihydroxybutan-2-one 4-phosphate <=> 6,7-Dimethyl-8-(D-ribityl)lumazine + 2 H2O + Orthophosphate (R04457, EC 2.5.1.78). Catalysed by 6,7-dimethyl-8-ribityllumazine synthase: A0U94_12545.
7. 6,7-Dimethyl-8-(D-ribityl)lumazine <=> Riboflavin. 2 6,7-Dimethyl-8-(D-ribityl)lumazine <=> Riboflavin + 5-Amino-6-(1-D-ribitylamino)uracil (R00066, EC 2.5.1.9). Catalysed by riboflavin synthase: A0U94_12535.
8. Riboflavin <=> FMN. ATP + Riboflavin <=> ADP + FMN (R00549, EC 2.7.1.26). Catalysed by riboflavin kinase / FMN adenylyltransferase: A0U94_13780.
9. FMN <=> FAD. ATP + FMN <=> Diphosphate + FAD (R00161, EC 2.7.7.2). Catalysed by riboflavin kinase / FMN adenylyltransferase: A0U94_13780.

Citrate cycle (TCA cycle, Krebs cycle) (module M00009, partly present):
1. Acetyl-CoA + Oxaloacetate <=> Citrate. Reaction R00351 (gltA), as in step 1 of module M00010.
2. Citrate <=> Isocitrate. Reaction R01325 (A0U94_10780), as in step 2 of module M00010. Then: Reaction R01900 (A0U94_10780), as in step 2 of module M00010. Alternatively: Reaction R01324 (A0U94_10780), as in step 2 of module M00010.
3. Isocitrate <=> 2-Oxoglutarate. Reaction R00709 (A0U94_10775), as in step 3 of module M00010.
4. 2-Oxoglutarate + Enzyme N6-(lipoyl)lysine => [Dihydrolipoyllysine-residue succinyltransferase] S-succinyldihydrolipoyllysine. 2-Oxoglutarate + Thiamin diphosphate <=> 3-Carboxy-1-hydroxypropyl-ThPP + CO2 (R00621, EC 1.2.4.2). Catalysed by 2-oxoglutarate dehydrogenase E1 component: sucA (A0U94_11885). Then: 3-Carboxy-1-hydroxypropyl-ThPP + Enzyme N6-(lipoyl)lysine <=> [Dihydrolipoyllysine-residue succinyltransferase] S-succinyldihydrolipoyllysine + Thiamin diphosphate (R03316, EC 1.2.4.2). Catalysed by 2-oxoglutarate dehydrogenase E1 component: sucA. Alternatively: 2-Oxoglutarate + Enzyme N6-(lipoyl)lysine <=> [Dihydrolipoyllysine-residue succinyltransferase] S-succinyldihydrolipoyllysine + CO2 (R01700, EC 1.2.4.2). Catalysed by 2-oxoglutarate dehydrogenase E1 component: sucA.
5. [Dihydrolipoyllysine-residue succinyltransferase] S-succinyldihydrolipoyllysine => Succinyl-CoA + Enzyme N6-(dihydrolipoyl)lysine. Succinyl-CoA + Enzyme N6-(dihydrolipoyl)lysine <=> CoA + [Dihydrolipoyllysine-residue succinyltransferase] S-succinyldihydrolipoyllysine (R02570, EC 2.3.1.61). Catalysed by 2-oxoglutarate dehydrogenase E2 component (dihydrolipoamide succinyltransferase): A0U94_13000.
6. Enzyme N6-(dihydrolipoyl)lysine <=> Enzyme N6-(lipoyl)lysine. Enzyme N6-(dihydrolipoyl)lysine + NAD+ <=> Enzyme N6-(lipoyl)lysine + NADH + H+ (R07618, EC 1.8.1.4). Catalysed by dihydrolipoyl dehydrogenase: A0U94_06340.
7. Succinyl-CoA <=> Succinate. Reaction R00405 or R00432 or R00727 or R10343. No gene is listed for this step.
8. Succinate <=> Fumarate. Reaction R02164. No gene is listed for this step.
9. Fumarate <=> (S)-Malate. (S)-Malate <=> Fumarate + H2O (R01082, EC 4.2.1.2). Catalysed by fumarate hydratase, class II: fumC (A0U94_02305), fumC (A0U94_15300).
10. (S)-Malate <=> Oxaloacetate. (S)-Malate + Quinone <=> Oxaloacetate + Hydroquinone (R00361, EC 1.1.5.4). Catalysed by malate dehydrogenase (quinone): A0U94_04460.

Heme biosynthesis, plants and bacteria, glutamate => heme (module M00121, partly present):
1. L-Glutamate <=> L-Glutamyl-tRNA(Glu). tRNA(Glu) + L-Glutamate + ATP <=> L-Glutamyl-tRNA(Glu) + Diphosphate + AMP (R05578, EC 6.1.1.17). Catalysed by glutamyl-tRNA synthetase: A0U94_02950, A0U94_13895.
2. L-Glutamyl-tRNA(Glu) <=> (S)-4-Amino-5-oxopentanoate. Reaction R04109. No gene is listed for this step.
3. (S)-4-Amino-5-oxopentanoate <=> 5-Aminolevulinate. Reaction R02272. No gene is listed for this step.
4. 5-Aminolevulinate <=> Porphobilinogen. 2 5-Aminolevulinate <=> Porphobilinogen + 2 H2O (R00036, EC 4.2.1.24). Catalysed by porphobilinogen synthase: A0U94_06425.
5. Porphobilinogen <=> Hydroxymethylbilane. 4 Porphobilinogen + H2O <=> Hydroxymethylbilane + 4 Ammonia (R00084, EC 2.5.1.61). Catalysed by hydroxymethylbilane synthase: A0U94_03535.
6. Hydroxymethylbilane <=> Uroporphyrinogen III. Hydroxymethylbilane <=> Uroporphyrinogen III + H2O (R03165, EC 4.2.1.75). Catalysed by uroporphyrinogen-III synthase: A0U94_03540.
7. Uroporphyrinogen III <=> Coproporphyrinogen III. Uroporphyrinogen III <=> Coproporphyrinogen III + 4 CO2 (R03197, EC 4.1.1.37). Catalysed by uroporphyrinogen decarboxylase: A0U94_12765.
8. Coproporphyrinogen III <=> Protoporphyrinogen IX. Coproporphyrinogen III + Oxygen <=> Protoporphyrinogen IX + 2 CO2 + 2 H2O (R03220, EC 1.3.3.3). Catalysed by coproporphyrinogen III oxidase: A0U94_03590.
9. Protoporphyrinogen IX <=> Protoporphyrin. Protoporphyrinogen IX + 3 Acceptor <=> Protoporphyrin + 3 Reduced acceptor (R12605, EC 1.3.99.-). Catalysed by protoporphyrinogen IX oxidase: A0U94_12755.
10. Protoporphyrin <=> Heme. Protoporphyrin + Fe2+ <=> Heme + 2 H+ (R00310, EC 4.98.1.1). Catalysed by protoporphyrin/coproporphyrin ferrochelatase: hemH (A0U94_11850).

C5 isoprenoid biosynthesis, non-mevalonate pathway (module M00096, partly present):
1. D-Glyceraldehyde 3-phosphate + Pyruvate <=> 1-Deoxy-D-xylulose 5-phosphate. Pyruvate + D-Glyceraldehyde 3-phosphate <=> 1-Deoxy-D-xylulose 5-phosphate + CO2 (R05636, EC 2.2.1.7). Catalysed by 1-deoxy-D-xylulose-5-phosphate synthase: A0U94_08340.
2. 1-Deoxy-D-xylulose 5-phosphate <=> 2-C-Methyl-D-erythritol 4-phosphate. 2-C-Methyl-D-erythritol 4-phosphate + NADP+ <=> 1-Deoxy-D-xylulose 5-phosphate + NADPH + H+ (R05688, EC 1.1.1.267). Catalysed by 1-deoxy-D-xylulose-5-phosphate reductoisomerase: A0U94_03185.
3. 2-C-Methyl-D-erythritol 4-phosphate <=> 4-(Cytidine 5'-diphospho)-2-C-methyl-D-erythritol. 2-C-Methyl-D-erythritol 4-phosphate + CTP <=> 4-(Cytidine 5'-diphospho)-2-C-methyl-D-erythritol + Diphosphate (R05633, EC 2.7.7.60). Catalysed by 2-C-methyl-D-erythritol 4-phosphate cytidylyltransferase / 2-C-methyl-D-erythritol 2,4-cyclodiphosphate synthase: A0U94_02425.
4. 4-(Cytidine 5'-diphospho)-2-C-methyl-D-erythritol <=> 2-Phospho-4-(cytidine 5'-diphospho)-2-C-methyl-D-erythritol. 4-(Cytidine 5'-diphospho)-2-C-methyl-D-erythritol + ATP <=> 2-Phospho-4-(cytidine 5'-diphospho)-2-C-methyl-D-erythritol + ADP (R05634, EC 2.7.1.148). Catalysed by 4-diphosphocytidyl-2-C-methyl-D-erythritol kinase: A0U94_01965.
5. 2-Phospho-4-(cytidine 5'-diphospho)-2-C-methyl-D-erythritol <=> 2-C-Methyl-D-erythritol 2,4-cyclodiphosphate. 2-Phospho-4-(cytidine 5'-diphospho)-2-C-methyl-D-erythritol <=> 2-C-Methyl-D-erythritol 2,4-cyclodiphosphate + CMP (R05637, EC 4.6.1.12). Catalysed by 2-C-methyl-D-erythritol 4-phosphate cytidylyltransferase / 2-C-methyl-D-erythritol 2,4-cyclodiphosphate synthase: A0U94_02425.
6. 2-C-Methyl-D-erythritol 2,4-cyclodiphosphate <=> 1-Hydroxy-2-methyl-2-butenyl 4-diphosphate. 2-C-Methyl-D-erythritol 2,4-cyclodiphosphate + 2 Reduced ferredoxin <=> 1-Hydroxy-2-methyl-2-butenyl 4-diphosphate + H2O + 2 Oxidized ferredoxin (R08689, EC 1.17.7.1). Catalysed by (E)-4-hydroxy-3-methylbut-2-enyl-diphosphate synthase: A0U94_07165. Alternatively: 1-Hydroxy-2-methyl-2-butenyl 4-diphosphate + H2O + Oxidized flavodoxin <=> 2-C-Methyl-D-erythritol 2,4-cyclodiphosphate + Reduced flavodoxin (R10859, EC 1.17.7.3). Catalysed by (E)-4-hydroxy-3-methylbut-2-enyl-diphosphate synthase: A0U94_07165.
7. 1-Hydroxy-2-methyl-2-butenyl 4-diphosphate <=> Isopentenyl diphosphate. 1-Hydroxy-2-methyl-2-butenyl 4-diphosphate + 2 Reduced ferredoxin + 2 H+ <=> Isopentenyl diphosphate + 2 Oxidized ferredoxin + H2O (R05884, EC 1.17.7.4). Catalysed by 4-hydroxy-3-methylbut-2-en-1-yl diphosphate reductase: ispH (A0U94_07900).
8. Isopentenyl diphosphate <=> Dimethylallyl diphosphate. Reaction R01123. No gene is listed for this step.

De novo pyrimidine biosynthesis, glutamine (+ PRPP) => UMP (module M00051, partly present):
1. L-Glutamine <=> Carbamoyl phosphate. 2 ATP + L-Glutamine + HCO3- + H2O <=> 2 ADP + Orthophosphate + L-Glutamate + Carbamoyl phosphate (R00575, EC 6.3.5.5). Catalysed by carbamoyl-phosphate synthase large subunit: A0U94_08655; carbamoyl-phosphate synthase small subunit: A0U94_08650.
2. Carbamoyl phosphate <=> N-Carbamoyl-L-aspartate. Carbamoyl phosphate + L-Aspartate <=> Orthophosphate + N-Carbamoyl-L-aspartate (R01397, EC 2.1.3.2). Catalysed by aspartate carbamoyltransferase catalytic subunit: pyrB (A0U94_13890).
3. N-Carbamoyl-L-aspartate <=> (S)-Dihydroorotate. (S)-Dihydroorotate + H2O <=> N-Carbamoyl-L-aspartate (R01993, EC 3.5.2.3). Catalysed by dihydroorotase: A0U94_03940, A0U94_09490, A0U94_13885.
4. (S)-Dihydroorotate <=> Orotate. (S)-Dihydroorotate + Quinone <=> Orotate + Hydroquinone (R01868, EC 1.3.5.2). Catalysed by dihydroorotate dehydrogenase: A0U94_09355.
5. Orotate + 5-Phospho-alpha-D-ribose 1-diphosphate <=> Orotidine 5'-phosphate. Orotidine 5'-phosphate + Diphosphate <=> Orotate + 5-Phospho-alpha-D-ribose 1-diphosphate (R01870, EC 2.4.2.10). Catalysed by orotate phosphoribosyltransferase: A0U94_04095.
6. Orotidine 5'-phosphate <=> UMP. Orotidine 5'-phosphate <=> UMP + CO2 (R00965, EC 4.1.1.23). Catalysed by orotidine-5'-phosphate decarboxylase: A0U94_06055.

Siroheme biosynthesis, glutamyl-tRNA => siroheme (module M00846, partly present):
1. L-Glutamyl-tRNA(Glu) <=> (S)-4-Amino-5-oxopentanoate. Reaction R04109. No gene is listed for this step.
2. (S)-4-Amino-5-oxopentanoate <=> 5-Aminolevulinate. Reaction R02272. No gene is listed for this step.
3. 5-Aminolevulinate <=> Porphobilinogen. Reaction R00036 (A0U94_06425), as in step 4 of module M00121.
4. Porphobilinogen <=> Hydroxymethylbilane. Reaction R00084 (A0U94_03535), as in step 5 of module M00121.
5. Hydroxymethylbilane <=> Uroporphyrinogen III. Reaction R03165 (A0U94_03540), as in step 6 of module M00121.
6. Uroporphyrinogen III <=> Precorrin 2. 2 S-Adenosyl-L-methionine + Uroporphyrinogen III <=> 2 S-Adenosyl-L-homocysteine + Precorrin 2 (R03194, EC 2.1.1.107). Catalysed by uroporphyrin-III C-methyltransferase / precorrin-2 dehydrogenase / sirohydrochlorin ferrochelatase: A0U94_04435.
7. Precorrin 2 <=> Sirohydrochlorin. Precorrin 2 + NAD+ <=> Sirohydrochlorin + NADH + H+ (R03947, EC 1.3.1.76). Catalysed by uroporphyrin-III C-methyltransferase / precorrin-2 dehydrogenase / sirohydrochlorin ferrochelatase: A0U94_04435.
8. Sirohydrochlorin <=> Siroheme. Siroheme + 2 H+ <=> Fe2+ + Sirohydrochlorin (R02864, EC 4.99.1.4). Catalysed by uroporphyrin-III C-methyltransferase / precorrin-2 dehydrogenase / sirohydrochlorin ferrochelatase: A0U94_04435.

Thiamine biosynthesis, prokaryotes, AIR (+ DXP/glycine) => TMP/TPP (module M00895, partly present):
1. Sulfur-carrier protein <=> Adenylyl-[sulfur-carrier protein]. Reaction R07459. No gene is listed for this step.
2. Adenylyl-[sulfur-carrier protein] <=> Thiocarboxy-[sulfur-carrier protein]. Reaction R07461. No gene is listed for this step.
3. New starting compound: Glycine <=> Iminoglycine. Glycine + Oxygen <=> Iminoglycine + Hydrogen peroxide (R07463, EC 1.4.3.19). Catalysed by glycine oxidase: A0U94_00745.
4. 1-Deoxy-D-xylulose 5-phosphate + Iminoglycine + Thiocarboxy-[sulfur-carrier protein] <=> 2-[(2R,5Z)-2-Carboxy-4-methylthiazol-5(2H)-ylidene]ethyl phosphate. 1-Deoxy-D-xylulose 5-phosphate + Iminoglycine + Thiocarboxy-[sulfur-carrier protein] <=> 2-[(2R,5Z)-2-Carboxy-4-methylthiazol-5(2H)-ylidene]ethyl phosphate + Sulfur-carrier protein + 2 H2O (R10247, EC 2.8.1.10). Catalysed by thiazole synthase: A0U94_00755.
5. 2-[(2R,5Z)-2-Carboxy-4-methylthiazol-5(2H)-ylidene]ethyl phosphate <=> 2-(2-Carboxy-4-methylthiazol-5-yl)ethyl phosphate. Reaction R09977. No gene is listed for this step.
6. New starting compound: Aminoimidazole ribotide <=> 4-Amino-2-methyl-5-(phosphooxymethyl)pyrimidine. Aminoimidazole ribotide + S-Adenosyl-L-methionine <=> 4-Amino-2-methyl-5-(phosphooxymethyl)pyrimidine + 5'-Deoxyadenosine + L-Methionine + Formate + CO (R03472, EC 4.1.99.17). Catalysed by phosphomethylpyrimidine synthase: A0U94_00740.
7. 4-Amino-2-methyl-5-(phosphooxymethyl)pyrimidine <=> 4-Amino-5-hydroxymethyl-2-methylpyrimidine diphosphate. ATP + 4-Amino-2-methyl-5-(phosphooxymethyl)pyrimidine <=> ADP + 4-Amino-5-hydroxymethyl-2-methylpyrimidine diphosphate (R04509, EC 2.7.4.7). Catalysed by hydroxymethylpyrimidine/phosphomethylpyrimidine kinase: A0U94_00770.
8. 4-Amino-5-hydroxymethyl-2-methylpyrimidine diphosphate + 2-(2-Carboxy-4-methylthiazol-5-yl)ethyl phosphate <=> Thiamin monophosphate. 4-Amino-5-hydroxymethyl-2-methylpyrimidine diphosphate + 2-(2-Carboxy-4-methylthiazol-5-yl)ethyl phosphate <=> Thiamin monophosphate + Diphosphate + CO2 (R10712, EC 2.5.1.3). Catalysed by thiamine-phosphate pyrophosphorylase: A0U94_00760, A0U94_07035, A0U94_08230.
9. Thiamin monophosphate <=> Thiamin diphosphate. ATP + Thiamin monophosphate <=> ADP + Thiamin diphosphate (R00617, EC 2.7.4.16). Catalysed by thiamine-monophosphate kinase: A0U94_06895.

Shikimate pathway, phosphoenolpyruvate + erythrose-4P => chorismate (module M00022, partly present):
1. Phosphoenolpyruvate + D-Erythrose 4-phosphate <=> 2-Dehydro-3-deoxy-D-arabino-heptonate 7-phosphate. Phosphoenolpyruvate + D-Erythrose 4-phosphate + H2O <=> 2-Dehydro-3-deoxy-D-arabino-heptonate 7-phosphate + Orthophosphate (R01826, EC 2.5.1.54). Catalysed by 3-deoxy-7-phosphoheptulonate synthase: A0U94_02935.
2. 2-Dehydro-3-deoxy-D-arabino-heptonate 7-phosphate <=> 3-Dehydroquinate. Reaction R03083. No gene is listed for this step.
3. 3-Dehydroquinate <=> 3-Dehydroshikimate. 3-Dehydroquinate <=> 3-Dehydroshikimate + H2O (R03084, EC 4.2.1.10). Catalysed by 3-dehydroquinate dehydratase II: A0U94_09190.
4. 3-Dehydroshikimate <=> Shikimate. Shikimate + NADP+ <=> 3-Dehydroshikimate + NADPH + H+ (R02413, EC 1.1.1.25). Catalysed by shikimate dehydrogenase: A0U94_03910.
5. Shikimate <=> Shikimate 3-phosphate. Reaction R02412. No gene is listed for this step.
6. Shikimate 3-phosphate <=> 5-O-(1-Carboxyvinyl)-3-phosphoshikimate. Phosphoenolpyruvate + Shikimate 3-phosphate <=> Orthophosphate + 5-O-(1-Carboxyvinyl)-3-phosphoshikimate (R03460, EC 2.5.1.19). Catalysed by 3-phosphoshikimate 1-carboxyvinyltransferase: A0U94_01195.
7. 5-O-(1-Carboxyvinyl)-3-phosphoshikimate <=> Chorismate. 5-O-(1-Carboxyvinyl)-3-phosphoshikimate <=> Chorismate + Orthophosphate (R01714, EC 4.2.3.5). Catalysed by chorismate synthase: A0U94_04060.

Ubiquinone biosynthesis, prokaryotes, chorismate (+ polyprenyl-PP) => ubiquinol (module M00117, partly present):
1. Chorismate <=> 4-Hydroxybenzoate. Reaction R01302. No gene is listed for this step.
2. 4-Hydroxybenzoate + all-trans-Polyprenyl diphosphate <=> 4-Hydroxy-3-polyprenylbenzoate. all-trans-Polyprenyl diphosphate + 4-Hydroxybenzoate <=> 4-Hydroxy-3-polyprenylbenzoate + Diphosphate (R05000, EC 2.5.1.39). Catalysed by 4-hydroxybenzoate polyprenyltransferase: A0U94_03985.
3. 4-Hydroxy-3-polyprenylbenzoate <=> 2-Polyprenylphenol. Reaction R04985. No gene is listed for this step.
4. 2-Polyprenylphenol <=> 2-Polyprenyl-6-hydroxyphenol. Reaction R08768. No gene is listed for this step.
5. 2-Polyprenyl-6-hydroxyphenol <=> 2-Polyprenyl-6-methoxyphenol. 2-Polyprenyl-6-hydroxyphenol + S-Adenosyl-L-methionine <=> 2-Polyprenyl-6-methoxyphenol + S-Adenosyl-L-homocysteine (R08769, EC 2.1.1.222). Catalysed by 2-polyprenyl-6-hydroxyphenyl methylase / 3-demethylubiquinone-9 3-methyltransferase: A0U94_07185.
6. 2-Polyprenyl-6-methoxyphenol <=> 2-Methoxy-6-all-trans-polyprenyl-1,4-benzoquinol. 2-Polyprenyl-6-methoxyphenol + Oxygen <=> 2-Methoxy-6-all-trans-polyprenyl-1,4-benzoquinol + H2O (R12658, EC 1.14.13.-). Catalysed by 2-octaprenyl-6-methoxyphenol hydroxylase: A0U94_11230.
7. 2-Methoxy-6-all-trans-polyprenyl-1,4-benzoquinol <=> 5-Methoxy-2-methyl-3-(all-trans-polyprenyl)benzene-1,4-diol. S-Adenosyl-L-methionine + 2-Methoxy-6-all-trans-polyprenyl-1,4-benzoquinol <=> S-Adenosyl-L-homocysteine + 5-Methoxy-2-methyl-3-(all-trans-polyprenyl)benzene-1,4-diol (R09737, EC 2.1.1.201). Catalysed by demethylmenaquinone methyltransferase / 2-methoxy-6-polyprenyl-1,4-benzoquinol methylase: ubiE (A0U94_06980).
8. 5-Methoxy-2-methyl-3-(all-trans-polyprenyl)benzene-1,4-diol <=> 3-Demethylubiquinol. Reaction R12067. No gene is listed for this step.
9. 3-Demethylubiquinol <=> Ubiquinol. S-Adenosyl-L-methionine + 3-Demethylubiquinol <=> S-Adenosyl-L-homocysteine + Ubiquinol (R12657, EC 2.1.1.64). Catalysed by 2-polyprenyl-6-hydroxyphenyl methylase / 3-demethylubiquinone-9 3-methyltransferase: A0U94_07185.

Pyridoxal phosphate biosynthesis, erythrose-4P => pyridoxal-P (module M00124, partly present):
1. D-Erythrose 4-phosphate <=> 4-Phospho-D-erythronate. Reaction R01825. No gene is listed for this step.
2. 4-Phospho-D-erythronate <=> 2-Oxo-3-hydroxy-4-phosphobutanoate. Reaction R04210. No gene is listed for this step.
3. 2-Oxo-3-hydroxy-4-phosphobutanoate <=> O-Phospho-4-hydroxy-L-threonine. O-Phospho-4-hydroxy-L-threonine + 2-Oxoglutarate <=> 2-Oxo-3-hydroxy-4-phosphobutanoate + L-Glutamate (R05085, EC 2.6.1.52). Catalysed by phosphoserine aminotransferase: A0U94_10490.
4. O-Phospho-4-hydroxy-L-threonine <=> 2-Amino-3-oxo-4-phosphonooxybutyrate. O-Phospho-4-hydroxy-L-threonine + NAD+ <=> 2-Amino-3-oxo-4-phosphonooxybutyrate + NADH + H+ (R05681, EC 1.1.1.262). Catalysed by 4-hydroxythreonine-4-phosphate dehydrogenase: A0U94_06080.
5. 2-Amino-3-oxo-4-phosphonooxybutyrate <=> 3-Amino-2-oxopropyl phosphate. 2-Amino-3-oxo-4-phosphonooxybutyrate <=> 3-Amino-2-oxopropyl phosphate + CO2 (R07406, EC 1.1.1.262). Catalysed by 4-hydroxythreonine-4-phosphate dehydrogenase: A0U94_06080.
6. 3-Amino-2-oxopropyl phosphate <=> Pyridoxine phosphate. 3-Amino-2-oxopropyl phosphate + 1-Deoxy-D-xylulose 5-phosphate <=> Pyridoxine phosphate + Orthophosphate + 2 H2O (R05838, EC 2.6.99.2). Catalysed by pyridoxine 5-phosphate synthase: A0U94_06085.
7. Pyridoxine phosphate <=> Pyridoxal phosphate. Pyridoxine phosphate + Oxygen <=> Hydrogen peroxide + Pyridoxal phosphate (R00278, EC 1.4.3.5). Catalysed by pyridoxamine 5'-phosphate oxidase: A0U94_04050.
